One subsystem of 1496.5987.PATRIC.KEGGprot.bhi (csbl/cdifficile_diet_interactions), a genome-scale metabolic model of an organism or community that the file does not name: 73 reactions and 85 genes.
The model file names no subsystems; reactions are grouped by the subsystem or pathway that their identifiers have in BiGG, VMH, KEGG or MetaCyc, so a group may be only a fragment of its pathway.
Gene identifiers with a prefix, such as cia:BEN51_12455, appear to be sequence matches in KEGG and can belong to other species.

- H2O + ATP -> ADP + Phosphate + H+ in the cytosol. 3.6.4.9-RXN (EC 3.6.1.15, 3.6.1.3, 3.6.1.5), encoded by cia:BEN51_12455 or cdf:CD630_21150 or lacs:H4075_07010 or dvl:Dvul_0060 or saf:SULAZ_1426 or aaxa:NCTC10138_00241 or play:DNR44_009970 or ssg:Selsp_1416.
- ADPribose + H2O -> AMP + ribose-5-phosphate + 2 H+ in the cytosol. Adp-Ribose Pyrophosphatase (EC 3.6.1.-, 3.6.1.13, 3.6.1.21), encoded by cdf:CD630_12200 or cdf:CD630_17650 or erwi:GN242_01520 or cac:CA_C1854 or mla:Mlab_0185.
- H2O + AMP -> Adenosine + Phosphate in the cytosol. 5'-Nucleotidase (EC 3.1.3.5), encoded by caqu:CAQU_08040 or cck:Ccar_23420 or cdf:CD630_25370 or tco:Theco_1499.
- Phosphate + Adenosine <-> Adenine + Ribose 1-phosphate in the cytosol. Purine Nucleoside Phosphorylase (EC 2.4.2.1), encoded by cdc:CD196_1084 or cdf:CD630_16600 or ols:Olsu_1422.
- PRPP + Adenine -> PPi + AMP + H+ in the cytosol. ADENPRIBOSYLTRAN-RXN (EC 2.4.2.7, 2.4.2.8), encoded by cdc:CD196_3045 or cdf:CD630_27450 or syf:Synpcc7942_2454 or cdf:CD630_26910.
- Adenine + deoxyribose-1-phosphate -> Phosphate + Deoxyadenosine in the cytosol. Deoxyadenosine:orthophosphate ribosyltransferase (EC 2.4.2.1), encoded by cdc:CD196_1084 or ols:Olsu_1422.
- H2O + H+ + Deoxyadenosine <-> NH3 + Deoxyinosine in the cytosol. Deoxyadenosine Aminohydrolase (EC 3.5.4.4), encoded by cdc:CD196_1666.
- ATP + Deoxyadenosine <-> ADP + H+ + dAMP in the cytosol. ATP:deoxyadenosine 5'-phosphotransferase (EC 2.7.1.76), no gene assigned.
- dAMP + H2O -> Deoxyadenosine + Phosphate in the cytosol. 2'-Deoxyadenosine 5'-monophosphate phosphohydrolase (EC 3.1.3.5), encoded by caqu:CAQU_08040 or cck:Ccar_23420 or cdf:CD630_25370 or tco:Theco_1499.
- ATP + H+ + dAMP <-> ADP + dADP in the cytosol. Atp:Damp Phosphotransferase (EC 2.7.4.11, 2.7.4.3), encoded by cdc:CD196_0100.
- Phosphoenolpyruvate + H+ + dADP <-> Pyruvate + dATP in the cytosol. dATP:pyruvate 2-O-phosphotransferase (EC 2.7.1.40), encoded by cdc:CD196_3170.
- H2O + H+ + Adenine <-> NH3 + HYXN in the cytosol. Adenine aminohydrolase (EC 3.5.4.2), encoded by cdc:CD196_1740.
- HYXN + PRPP -> PPi + H+ + IMP in the cytosol. Hypoxanthine Phosphoribosyltransferase (EC 2.4.2.8), encoded by cdc:CD196_3045 or cdf:CD630_26910.
- IMP + H2O <-> Inosine + Phosphate in the cytosol. 5'-AMP nucleotidase (EC 3.1.3.5, 3.1.3.99), encoded by caqu:CAQU_08040 or cck:Ccar_23420 or cdf:CD630_25370 or tco:Theco_1499.
- H2O + H+ + Adenosine <-> NH3 + Inosine in the cytosol. Adenosine Deaminase (EC 3.5.4.4), encoded by cdc:CD196_1666.
- H2O + Inosine <-> HYXN + beta-D-Ribofuranose in the cytosol. Inosinase (EC 3.2.2.1, 3.2.2.2), encoded by cdc:CD196_1605.
- H2O + NAD + HYXN <-> NADH + H+ + XAN in the cytosol. Hypoxanthine:Nad+ Oxidoreductase (EC 1.17.1.4), encoded by mta:Moth_1999 or ssm:Spirs_2729 or azl:AZL_c04690 or sgp:SpiGrapes_1153 or rob:CK5_30690.
- XAN + PRPP -> PPi + H+ + XMP in the cytosol. Xmp:Pyrophosphate Phosphoribosyltransferase (EC 2.4.2.22, 2.4.2.8), encoded by cdc:CD196_3045 or cdf:CD630_23300 or esg:EsVE80_15250 or cdf:CD630_26910.
- XMP + H2O -> Xanthosine + Phosphate in the cytosol. Xanthosine 5'-Phosphate Phosphohydrolase (EC 3.1.3.5), encoded by caqu:CAQU_08040 or cck:Ccar_23420 or cdf:CD630_25370 or tco:Theco_1499.
- H2O + Xanthosine <-> D-Ribose + XAN in the cytosol. RXN0-363 (EC 3.2.2.1, 3.2.2.8), encoded by cdc:CD196_1605.
- H2O + NAD + XAN <-> Urate + NADH + H+ in the cytosol. Xanthine Dehydrogenase (EC 1.1.1.204, 1.17.1.4), encoded by mta:Moth_1999 or ssm:Spirs_2729 or azl:AZL_c04690 or sgp:SpiGrapes_1153 or rob:CK5_30690.
- NADH + O2 + H+ + Urate -> 5-Hydroxyisourate + H2O + NAD in the cytosol. Urate,Nadh:Oxygen Oxidoreductase (5-Hydroxyisourate Forming) (EC 1.14.13.113), encoded by kgy:EHF36_08190.
- XAN + Ribose 1-phosphate -> Phosphate + Xanthosine in the cytosol. Xanthosine:Orthophosphate Ribosyltransferase (EC 2.4.2.-, 2.4.2.1), encoded by cdc:CD196_1084 or cdf:CD630_16600 or ols:Olsu_1422.
- ATP + NH3 + XMP -> PPi + AMP + 3 H+ + GMP in the cytosol. Gmp Synthetase (EC 6.3.4.1, 6.3.5.2), encoded by cdf:CD630_01980.
- GMP + H2O <-> Guanosine + Phosphate in the cytosol. 5'-AMP nucleotidase (EC 3.1.3.5), encoded by caqu:CAQU_08040 or cck:Ccar_23420 or cdf:CD630_25370 or tco:Theco_1499.
- H2O + Guanosine <-> Guanine + beta-D-Ribofuranose in the cytosol. Guanosine ribohydrolase (EC 3.2.2.1), encoded by cdc:CD196_1605.
- Guanine + PRPP -> PPi + H+ + GMP in the cytosol. Diphosphate 5-Phospho-Alpha-D-Ribosyltransferase (EC 2.4.2.22, 2.4.2.7, 2.4.2.8), encoded by cdc:CD196_3045 or cdf:CD630_23300 or esg:EsVE80_15250 or cdf:CD630_27450 or syf:Synpcc7942_2454 or cdf:CD630_26910.
- ATP + H+ + GMP <-> ADP + GDP in the cytosol. Guanylate Kinase (EC 2.7.4.8), encoded by cdf:CD630_25880 or ljh:LJP_1608c.
- H2O + H+ + Guanine -> NH3 + XAN in the cytosol. Guanine Deaminase (EC 3.5.4.3), encoded by cdf:CD630_16630.
- deoxyribose-1-phosphate + Guanine -> Phosphate + Deoxyguanosine in the cytosol. Deoxyguanosine:orthophosphate ribosyltransferase (EC 2.4.2.1, 2.4.2.4), encoded by cdc:CD196_1084 or ols:Olsu_1422.
- Guanine + Ribose 1-phosphate -> Phosphate + Guanosine in the cytosol. Purine Nucleoside Phosphorylase (EC 2.4.2.1, 2.4.2.15), encoded by cdc:CD196_1084 or cdf:CD630_16600 or ols:Olsu_1422.
- H2O + Adenosine <-> Adenine + beta-D-Ribofuranose in the cytosol. N-Ribosyladenine Ribohydrolase (EC 3.2.2.1, 3.2.2.7), encoded by cdc:CD196_1605.
- H2O + ATP + L-Glutamine + XMP -> PPi + AMP + L-Glutamate + 3 H+ + GMP in the cytosol. GMP synthase (EC 6.3.5.2), encoded by cdf:CD630_01980.
- H2O + NAD + IMP <-> NADH + H+ + XMP in the cytosol. IMP dehydrogenase (EC 1.1.1.205), encoded by nir:NSED_00660 or mfs:MFS40622_0148 or mru:mru_1208 or cdf:CD630_23350 or mka:MK1600.
- HYXN + Ribose 1-phosphate -> Phosphate + Inosine in the cytosol. Inosine:Phosphate Alpha-D-Ribosyltransferase (EC 2.4.2.1, 2.4.2.15), encoded by cdc:CD196_1084 or cdf:CD630_16600 or ols:Olsu_1422.
- HYXN + deoxyribose-1-phosphate -> Deoxyinosine + Phosphate in the cytosol. Deoxyinosine:orthophosphate ribosyltransferase (EC 2.4.2.1, 2.4.2.4), encoded by cdc:CD196_1084 or ols:Olsu_1422.
- GTP + L-Aspartate + IMP -> Adenylosuccinate + Phosphate + GDP + 2 H+ in the cytosol. ADENYLOSUCCINATE-SYNTHASE-RXN (EC 6.3.4.4), encoded by cdf:CD630_36550.
- Adenylosuccinate <-> AMP + Fumarate in the cytosol. 6-N-(1,2-dicarboxyethyl)AMP AMP-lyase (EC 4.3.2.2), encoded by cdf:CD630_13340.
- SAICAR <-> Fumarate + AICAR in the cytosol. 6-N-(1,2-Dicarboxyethyl)Amp Amp-Lyase (EC 4.3.2.2), encoded by cdf:CD630_13340.
- 10-Formyltetrahydrofolate + AICAR <-> FAICAR + Tetrahydrofolate in the cytosol. 10-Formyltetrahydrofolate:5'-phosphoribosyl-5-amino-4- (EC 2.1.2.3), encoded by cdf:CD630_08410 or cdf:CD630_02230 or lld:P620_08300.
- 10-Formyltetrahydrofolate + GAR <-> H+ + Tetrahydrofolate + N-Formyl-GAR in the cytosol. Phosphoribosylglycinamide Formyltransferase (EC 2.1.2.2), encoded by cdf:CD630_02220.
- N-Formyl-GAR + H2O + ATP + L-Glutamine -> 5'-Phosphoribosylformylglycinamidine + ADP + Phosphate + L-Glutamate + H+ in the cytosol. Phosphoribosylformylglycinamidine Synthase (EC 6.3.5.3), encoded by hco:LOKO_01542 or cdf:CD630_02250.
- ATP + 5'-Phosphoribosylformylglycinamidine <-> AIR + ADP + Phosphate + H+ in the cytosol. Phosphoribosylformylglycinamidine Cyclo-Ligase (EC 6.3.3.1), encoded by erm:EYR00_11420 or bpro:PMF13cell1_05378 or clt:CM240_2724 or cdf:CD630_02210.
- FAICAR -> H2O + IMP in the cytosol. IMP 1,2-hydrolase (decyclizing) (EC 2.1.2.3, 3.5.4.10), encoded by cdf:CD630_08410 or cdf:CD630_02230 or lld:P620_08300.
- Allantoate + H2O + 2 H+ <-> Ureidoglycine + CO2 + NH3 in the cytosol. Allantoate deiminase (EC 3.5.3.9), encoded by cdc:CD196_1897.
- APS + ATP -> Sulfate + H+ + AppppA in the cytosol. APS:ATP adenylyltransferase (EC 2.7.7.53), encoded by mets:DK389_12320.
- AppppA + H2O <-> ATP + AMP + H+ in the cytosol. P1,P4-Bis(5'-Adenosyl)-Tetraphosphate Adenylohydrolase (EC 3.6.1.17, 3.6.1.61), encoded by dpd:Deipe_3189 or tth:TT_C1859.
- ATP + ADP -> Phosphate + H+ + AppppA in the cytosol. ADP:ATP adenylyltransferase (EC 2.7.7.53), encoded by mets:DK389_12320.
- dITP + H2O -> dIMP + PPi + 2 H+ in the cytosol. 2'-Deoxyinosine-5'-triphosphate pyrophosphohydrolase (EC 3.6.1.-, 3.6.1.19), encoded by cst:CLOST_0588 or fat:DVK85_12320 or ntr:B0W44_04475.
- H2O + GTP -> PPi + 2 H+ + GMP in the cytosol. GTP diphosphohydrolase (diphosphate-forming) (EC 3.6.1.19, 3.6.1.8), encoded by cst:CLOST_0588 or fat:DVK85_12320 or ntr:B0W44_04475.
- dGTP + H2O -> PPi + 2 H+ + dGMP in the cytosol. 2'-Deoxyguanosine 5'-triphosphate diphosphohydrolase (EC 3.6.1.-, 3.6.1.19), encoded by cst:CLOST_0588 or fat:DVK85_12320 or ntr:B0W44_04475.
- dGMP + H2O -> Deoxyguanosine + Phosphate in the cytosol. 2'-Deoxyguanosine 5'-monophosphate phosphohydrolase (EC 3.1.3.5), encoded by caqu:CAQU_08040 or cck:Ccar_23420 or cdf:CD630_25370 or tco:Theco_1499.
- ATP + H+ + dGMP <-> ADP + dGDP in the cytosol. Dgmp Phosphotransferase (EC 2.7.4.12, 2.7.4.8), encoded by cdf:CD630_25880 or ljh:LJP_1608c.
- H2O + ITP -> PPi + 2 H+ + IMP in the cytosol. Inosine 5'-triphosphate pyrophosphohydrolase (EC 3.6.1.-, 3.6.1.19, 3.6.1.8), encoded by cst:CLOST_0588 or fat:DVK85_12320 or ntr:B0W44_04475.
- 2',3'-Cyclic GMP + H2O <-> Gp + H+ in the cytosol. 2',3'-Cyclic GMP 3'-nucleotidohydrolase (EC 3.1.4.16), encoded by psor:RSJ16_04585 or cck:Ccar_23420 or psor:RSJ16_04590.
- H2O + Gp -> Phosphate + Guanosine in the cytosol. 3'-nucleotidase (GMP) (EC 3.1.3.6), encoded by psor:RSJ16_04585 or cck:Ccar_23420 or psor:RSJ16_04590.
- 2',3'-Cyclic AMP + H2O <-> 3'-AMP + H+ in the cytosol. 2',3'-Cyclic AMP 3'-nucleotidohydrolase (EC 3.1.4.16), encoded by psor:RSJ16_04585 or cck:Ccar_23420 or psor:RSJ16_04590.
- H2O + 3'-AMP -> Phosphate + Adenosine in the cytosol. 3'-Adenosine monophosphate phosphohydrolase (EC 3.1.3.6), encoded by psor:RSJ16_04585 or cck:Ccar_23420 or psor:RSJ16_04590.
- PPi + APS -> ATP + Sulfate in the cytosol. Sulfate Adenylyltransferase (EC 2.7.7.4), encoded by azz:DEW08_13305 or cace:CACET_c13400 or dvn:HQ394_03370 or age:AA314_06455 or ebi:EbC_35320 or siw:GH266_22410.
- ATP + APS <-> ADP + 3-phosphoadenylylsulfate + H+ in the cytosol. Adenylylsulfate Kinase (EC 2.7.1.25), encoded by azz:DEW08_13305 or cace:CACET_c13400 or dvn:HQ394_03370 or age:AA314_06455 or siw:GH266_22410.
- ATP + GTP <-> Guanosine 5'-triphosphate,3'-diphosphate + AMP + 2 H+ in the cytosol. Gtp Diphosphokinase (EC 2.7.6.5), encoded by cdf:CD630_03450 or cdf:CD630_27440 or aqt:FN924_06445.
- H2O + Guanosine 5'-triphosphate,3'-diphosphate -> Phosphate + H+ + Guanosine 3',5'-bis(diphosphate) in the cytosol. Guanosine-5'-Triphosphate,3'-Diphosphate Pyrophosphatase (EC 3.6.1.11, 3.6.1.40), encoded by cdf:CD630_34910 or tid:Thein_0147.
- Guanosine 3',5'-bis(diphosphate) + H2O -> PPi + GDP in the cytosol. Guanosine-3',5'-bis(diphosphate) 3'-pyrophosphohydrolase (EC 3.1.7.2), encoded by cdf:CD630_27440.
- XppppX + H2O -> H+ + XMP + XTP in the cytosol. P1,P4-Bis(5'-nucleosyl)-tetraphosphate nucleotidohydrolase (EC 3.6.1.17), encoded by tth:TT_C1859.
- XTP + H2O -> PPi + 2 H+ + XMP in the cytosol. XTP pyrophosphohydrolase (EC 3.6.1.-, 3.6.1.19, 3.6.1.66), encoded by cst:CLOST_0588 or fat:DVK85_12320 or ntr:B0W44_04475.
- GppppG + H2O -> GTP + H+ + GMP in the cytosol. Bis(5'-Nucleosyl)-Tetraphosphatase (Asymmetrical) (EC 3.6.1.17), encoded by tth:TT_C1859.
- 5-Amino-4-imidazolecarboxyamide + PRPP -> AICAR + PPi + H+ in the cytosol. 1-(5'-Phosphoribosyl)-5-Amino-4-Imidazolecarboxamide:Pyrophosphate Phosphoribosyltransferase (EC 2.4.2.7), encoded by cdf:CD630_27450 or syf:Synpcc7942_2454.
- H2O + L-Glutamine + PRPP -> PPi + L-Glutamate + H+ + 5-Phosphoribosylamine in the cytosol. Glutamine Ribosylpyrophosphate 5-Phosphate Amidotransferase (EC 2.4.2.14), encoded by cdf:CD630_02200.
- 5-Phosphoribosylamine + ATP + Glycine -> GAR + ADP + Phosphate + H+ in the cytosol. Phosphoribosylglycinamide Synthetase (EC 6.3.4.13), encoded by cdf:CD630_02240.
- 5'-Phosphoribosyl-4-carboxy-5-aminoimidazole -> 5-phosphoribosyl-5-carboxyaminoimidazole + H+ in the cytosol. 5-carboxyamino-1-(5-phospho-D-ribosyl)imidazole carboxymutase (EC 5.4.99.18), encoded by cdf:CD630_02180 or apr:Apre_1105.
- ATP + L-Aspartate + 5'-Phosphoribosyl-4-carboxy-5-aminoimidazole -> ADP + Phosphate + 2 H+ + SAICAR in the cytosol. Phosphoribosylaminoimidazole-Succinocarboxamide Synthetase (EC 6.3.2.6), encoded by cdf:CD630_02190 or cdf:CD630_04890.
- ATP + AMP + H+ <-> 2 ADP in the cytosol. Adenylokinase (EC 2.7.4.3), encoded by cdc:CD196_0100.
- ApppA + H2O -> ADP + AMP + H+ in the cytosol. Bis(5'-Adenosyl)-Triphosphatase (EC 3.6.1.29), encoded by kdi:Krodi_0287.

Genes: cia:BEN51_12455, cdf:CD630_21150, lacs:H4075_07010, dvl:Dvul_0060, saf:SULAZ_1426, aaxa:NCTC10138_00241, play:DNR44_009970, ssg:Selsp_1416, cdf:CD630_12200, cdf:CD630_17650, erwi:GN242_01520, cac:CA_C1854, mla:Mlab_0185, caqu:CAQU_08040, cck:Ccar_23420, cdf:CD630_25370, tco:Theco_1499, dpd:Deipe_3189, tth:TT_C1859, cdc:CD196_1897, mets:DK389_12320, cdc:CD196_3045, cdf:CD630_26910, cdf:CD630_27450, syf:Synpcc7942_2454, cdf:CD630_23300, esg:EsVE80_15250, cst:CLOST_0588, fat:DVK85_12320, ntr:B0W44_04475, cdf:CD630_36550, mta:Moth_1999, ssm:Spirs_2729, azl:AZL_c04690, sgp:SpiGrapes_1153, rob:CK5_30690, cdf:CD630_16630, cdf:CD630_01980, psor:RSJ16_04585, psor:RSJ16_04590, azz:DEW08_13305, cace:CACET_c13400, dvn:HQ394_03370, age:AA314_06455, ebi:EbC_35320, siw:GH266_22410, cdc:CD196_1084, ols:Olsu_1422, cdf:CD630_16600, cdf:CD630_25880, ljh:LJP_1608c, nir:NSED_00660, mfs:MFS40622_0148, mru:mru_1208, cdf:CD630_23350, mka:MK1600, hco:LOKO_01542, cdf:CD630_02250, cdf:CD630_03450, cdf:CD630_27440, aqt:FN924_06445, cdc:CD196_1740, cdf:CD630_02240, cdf:CD630_02200, cdf:CD630_13340, cdf:CD630_08410, cdf:CD630_02230, lld:P620_08300, cdf:CD630_34910, tid:Thein_0147, cdf:CD630_02220, cdf:CD630_02180, apr:Apre_1105, erm:EYR00_11420, bpro:PMF13cell1_05378, clt:CM240_2724, cdf:CD630_02210, cdc:CD196_3170, cdf:CD630_02190, cdf:CD630_04890, cdc:CD196_1666, cdc:CD196_1605, cdc:CD196_0100, kdi:Krodi_0287, kgy:EHF36_08190

Subsystem: Purine metabolism